One subsystem of S. cerevisiae genome-scale model (karinsasaki/metabolic-networks-modelling), a genome-scale metabolic model of Saccharomyces cerevisiae S288C: 34 reactions and 23 genes.

- ATP_C10H16N5O13P3 => 3',5'-cyclic AMP_C10H12N5O6P + diphosphate_H4O7P2 in the cytosol. Adenylate cyclase (EC 4.6.1.1), encoded by CYR1.
- 3',5'-cyclic AMP_C10H12N5O6P => AMP_C10H14N5O7P in the cytosol. 3',5'-cyclic-nucleotide phosphodiesterase 1 (EC 3.1.4.17), encoded by PDE1.
- N6-(1,2-dicarboxyethyl)-AMP_C14H18N5O11P <=> AMP_C10H14N5O7P + fumarate_C4H4O4 in the cytosol. Adenylosuccinate lyase (EC 4.3.2.2), encoded by ADE13.
- AMP_C10H14N5O7P => IMP_C10H13N4O8P + NH3_H3N in the cytosol. AMP deaminase (EC 3.5.4.6), encoded by AMD1.
- 5-formamido-1-(5-phospho-D-ribosyl)imidazole-4-carboxamide_C10H15N4O9P <=> IMP_C10H13N4O8P in the cytosol. IMP cyclohydrolase (EC 3.5.4.10), encoded by ADE16.
- 5-formamido-1-(5-phospho-D-ribosyl)imidazole-4-carboxamide_C10H15N4O9P <=> IMP_C10H13N4O8P in the cytosol. IMP cyclohydrolase (EC 3.5.4.10), encoded by ADE17.
- GTP_C10H16N5O14P3 + IMP_C10H13N4O8P + L-aspartate_C4H7NO4 => GDP_C10H15N5O11P2 + N6-(1,2-dicarboxyethyl)-AMP_C14H18N5O11P + phosphate_H3O4P in the cytosol. Adenylosuccinate synthetase (EC 6.3.4.4), encoded by ADE12.
- ATP_C10H16N5O13P3 + GMP_C10H14N5O8P <=> ADP_C10H15N5O10P2 + GDP_C10H15N5O11P2 in the cytosol. Guanylate kinase (EC 2.7.4.8), encoded by GUK1.
- ATP_C10H16N5O13P3 + dGMP_C10H14N5O7P <=> ADP_C10H15N5O10P2 + dGDP_C10H15N5O10P2 in the cytosol. Guanylate kinase (EC 2.7.4.8), encoded by GUK1.
- 5-phospho-D-ribosylamine_C5H12NO7P + ATP_C10H16N5O13P3 + glycine_C2H5NO2 <=> N(1)-(5-phospho-D-ribosyl)glycinamide_C7H15N2O8P + ADP_C10H15N5O10P2 + phosphate_H3O4P in the cytosol. Phosphoribosylamine--glycine ligase (EC 6.3.4.13), encoded by ADE57.
- 10-formyltetrahydrofolate_C20H23N7O7 + N(1)-(5-phospho-D-ribosyl)glycinamide_C7H15N2O8P => N(2)-formyl-N(1)-(5-phospho-D-ribosyl)glycinamide_C8H15N2O9P + tetrahydrofolate_C19H23N7O6 in the cytosol. Phosphoribosylglycinamide formyltransferase (EC 2.1.2.2), encoded by ADE8.
- N(2)-formyl-N(1)-(5-phospho-D-ribosyl)glycinamide_C8H15N2O9P + ATP_C10H16N5O13P3 + L-glutamine_C5H10N2O3 => 2-formamido-N(1)-(5-phospho-D-ribosyl)acetamidine_C8H16N3O8P + ADP_C10H15N5O10P2 + L-glutamate_C5H9NO4 + phosphate_H3O4P in the cytosol. Phosphoribosylformylglycinamidine synthase (EC 6.3.5.3), encoded by ADE6.
- 1-(5-phospho-D-ribosyl)-5-amino-4-imidazolecarboxylate_C9H14N3O9P + ATP_C10H16N5O13P3 + L-aspartate_C4H7NO4 <=> (2S)-2-[5-amino-1-(5-phospho-beta-D-ribosyl)imidazole-4-carboxamido]succinic acid_C13H19N4O12P + ADP_C10H15N5O10P2 + phosphate_H3O4P in the cytosol. Phosphoribosylaminoimidazole-succinocarboxamide synthase (EC 6.3.2.6), encoded by ADE1.
- ADP_C10H15N5O10P2 + ATP_C10H16N5O13P3 => phosphate_H3O4P + P1,P4-bis(5'-adenosyl) tetraphosphate_C20H28N10O19P4 in the cytosol. ATP adenylyltransferase (EC 2.7.7.53), encoded by APA2.
- ADP_C10H15N5O10P2 + GTP_C10H16N5O14P3 => phosphate_H3O4P + P1,P4-bis(5'-adenosyl) tetraphosphate_C20H28N10O19P4 in the cytosol. 5',5'''-P-1,P-4-tetraphosphate phosphorylase (EC 2.7.7.53), encoded by APA1.
- (2S)-2-[5-amino-1-(5-phospho-beta-D-ribosyl)imidazole-4-carboxamido]succinic acid_C13H19N4O12P <=> 5-amino-1-(5-phospho-D-ribosyl)imidazole-4-carboxamide_C9H15N4O8P + fumarate_C4H4O4 in the cytosol. Adenylosuccinate lyase (EC 4.3.2.2), encoded by ADE13.
- 5-amino-1-(5-phospho-D-ribosyl)imidazole-4-carboxamide_C9H15N4O8P + 10-formyltetrahydrofolate_C20H23N7O7 <=> 5-formamido-1-(5-phospho-D-ribosyl)imidazole-4-carboxamide_C10H15N4O9P + tetrahydrofolate_C19H23N7O6 in the cytosol. Phosphoribosylaminoimidazolecarboxamide formyltransferase (EC 2.1.2.3), encoded by ADE16.
- 5-amino-1-(5-phospho-D-ribosyl)imidazole-4-carboxamide_C9H15N4O8P + 10-formyltetrahydrofolate_C20H23N7O7 <=> 5-formamido-1-(5-phospho-D-ribosyl)imidazole-4-carboxamide_C10H15N4O9P + tetrahydrofolate_C19H23N7O6 in the cytosol. Phosphoribosylaminoimidazolecarboxamide formyltransferase (EC 2.1.2.3), encoded by ADE17.
- 2-formamido-N(1)-(5-phospho-D-ribosyl)acetamidine_C8H16N3O8P + ATP_C10H16N5O13P3 => ADP_C10H15N5O10P2 + 5-amino-1-(5-phospho-D-ribosyl)imidazole_C8H14N3O7P + phosphate_H3O4P in the cytosol. Phosphoribosylformylglycinamidine cyclo-ligase (EC 6.3.3.1), encoded by ADE57.
- 1-(5-phospho-D-ribosyl)-5-amino-4-imidazolecarboxylate_C9H14N3O9P <=> 5-amino-1-(5-phospho-D-ribosyl)imidazole_C8H14N3O7P + CO2_CO2 in the cytosol. Phosphoribosylaminoimidazole carboxylase (EC 4.1.1.21), encoded by ADE2.
- dATP_C10H16N5O12P3 + GMP_C10H14N5O8P <=> dADP_C10H15N5O9P2 + GDP_C10H15N5O11P2 in the cytosol. Guanylate kinase (EC 2.7.4.8), encoded by GUK1.
- GDP_C10H15N5O11P2 + GTP_C10H16N5O14P3 => phosphate_H3O4P + P1,P4-bis(5'-guanosyl) tetraphosphate_C20H28N10O21P4 in the cytosol. 5',5'''-P-1,P-4-tetraphosphate phosphorylase (EC 2.7.7.53), encoded by APA1.
- IMP_C10H13N4O8P + NAD(+)_C21H27N7O14P2 => NADH_C21H29N7O14P2 + xanthosine 5'-phosphate_C10H13N4O9P in the cytosol. Putative inosine-5'-monophosphate dehydrogenase IMD1 (EC 1.1.1.205), encoded by YAR073W.
- ATP_C10H16N5O13P3 + L-glutamine_C5H10N2O3 + xanthosine 5'-phosphate_C10H13N4O9P => AMP_C10H14N5O7P + GMP_C10H14N5O8P + L-glutamate_C5H9NO4 + diphosphate_H4O7P2 in the cytosol. GMP synthase [glutamine-hydrolyzing] (EC 6.3.5.2), encoded by GUA1.
- IMP_C10H13N4O8P + NAD(+)_C21H27N7O14P2 => NADH_C21H29N7O14P2 + xanthosine 5'-phosphate_C10H13N4O9P in the cytosol. Inosine-5'-monophosphate dehydrogenase IMD2 (EC 1.1.1.205), encoded by IMD2.
- IMP_C10H13N4O8P + NAD(+)_C21H27N7O14P2 => NADH_C21H29N7O14P2 + xanthosine 5'-phosphate_C10H13N4O9P in the cytosol. Probable inosine-5'-monophosphate dehydrogenase IMD4 (EC 1.1.1.205), encoded by IMD4.
- IMP_C10H13N4O8P + NAD(+)_C21H27N7O14P2 => NADH_C21H29N7O14P2 + xanthosine 5'-phosphate_C10H13N4O9P in the cytosol. Probable inosine-5'-monophosphate dehydrogenase IMD3 (EC 1.1.1.205), encoded by IMD3.
- IMP_C10H13N4O8P + NAD(+)_C21H27N7O14P2 => NADH_C21H29N7O14P2 + xanthosine 5'-phosphate_C10H13N4O9P in the cytosol. Putative inosine-5'-monophosphate dehydrogenase-like protein, encoded by YAR075W.
- 3',5'-cyclic AMP_C10H12N5O6P => AMP_C10H14N5O7P in the cytosol. 3',5'-cyclic-nucleotide phosphodiesterase 2 (EC 3.1.4.17), encoded by PDE2.
- 5-phospho-alpha-D-ribose 1-diphosphate_C5H13O14P3 + L-glutamine_C5H10N2O3 => 5-phospho-D-ribosylamine_C5H12NO7P + L-glutamate_C5H9NO4 + diphosphate_H4O7P2 in the cytosol. Amidophosphoribosyltransferase (EC 2.4.2.14), encoded by ADE4.
- 3',5'-cyclic dAMP_C10H12N5O5P => dAMP_C10H14N5O6P in the cytosol. 3',5'-cyclic-nucleotide phosphodiesterase 2 (EC 3.1.4.17), encoded by PDE2.
- 3',5'-cyclic IMP_C10H11N4O7P => IMP_C10H13N4O8P in the cytosol. 3',5'-cyclic-nucleotide phosphodiesterase 2 (EC 3.1.4.17), encoded by PDE2.
- 3',5'-cyclic GMP_C10H12N5O7P => GMP_C10H14N5O8P in the cytosol. 3',5'-cyclic-nucleotide phosphodiesterase 2 (EC 3.1.4.17), encoded by PDE2.
- 3',5'-cyclic CMP_C9H12N3O7P => CMP_C9H14N3O8P in the cytosol. 3',5'-cyclic-nucleotide phosphodiesterase 2 (EC 3.1.4.17), encoded by PDE2.

Subsystem: Purine metabolism